Organism: Escherichia coli O157:H7 str. Sakai
Category: Metabolic
Propagated by homology from PW002105

## Description
Escherichia coli can utilize D-xylose as the sole source of carbon and energy for the cell. A low-affinity proton motive force or a high-affinity ATP-driven (ABC) transport system brings unphosphorylated D-xylose into the cell. Following entry, D-xylose is converted to D-xylulose by an isomerase and then converted to the pentose phosphate pathway intermediate, D-xylulose 5-phosphate via a kinase. D-xylulose 5-phosphate can then enter pathways of metabolism to meet the cells needs.

Pathway: Xylose Degradation I (PW354577)